One subsystem of AGORA2 Micrococcus luteus NCTC 2665, a genome-scale metabolic model of Micrococcus luteus NCTC 2665, version 2.01: 132 reactions and 99 genes.
Reactions are grouped by the subsystem they have in other AGORA2 strains.

1. Demand for ATP, Cytosolic
   ATP + Water -> ADP + proton + hydrogenphosphate  (cytoplasm)

2. DNA replication
   -> DNA replication  (cytoplasm)
   Genes: unknown gene and g.1629.peg.1875 and (g.1629.peg.1522 or g.1629.peg.2237) and g.1629.peg.1444 and g.1629.peg.698 and g.1629.peg.1309 and (g.1629.peg.456 or g.1629.peg.412) and g.1629.peg.1111 and g.1629.peg.838 and unknown gene and g.1629.peg.1322 and g.1629.peg.1885 and unknown genes and g.1629.peg.1739 and g.1629.peg.369 and g.1629.peg.682 and g.1629.peg.611 and unknown genes and g.1629.peg.1824

3. Protein biosynthesis
   -> Protein biosynthesis  (cytoplasm)
   Genes: g.1629.peg.652 and g.1629.peg.968 and g.1629.peg.416 and g.1629.peg.155 and g.1629.peg.192 and g.1629.peg.916 and g.1629.peg.78 and g.1629.peg.202 and g.1629.peg.818 and g.1629.peg.561 and g.1629.peg.318 and unknown gene and g.1629.peg.704 and g.1629.peg.364 and g.1629.peg.270 and g.1629.peg.628 and g.1629.peg.1117 and g.1629.peg.1395 and g.1629.peg.1211 and g.1629.peg.865 and g.1629.peg.1148 and g.1629.peg.26 and g.1629.peg.792 and unknown gene and g.1629.peg.2263 and g.1629.peg.467 and g.1629.peg.1881 and g.1629.peg.839 and g.1629.peg.363 and g.1629.peg.307 and g.1629.peg.921 and g.1629.peg.35 and unknown gene and g.1629.peg.504 and g.1629.peg.538 and g.1629.peg.211 and g.1629.peg.2243 and g.1629.peg.2258 and g.1629.peg.2055 and g.1629.peg.1370 and g.1629.peg.153 and g.1629.peg.826 and g.1629.peg.2016 and g.1629.peg.62 and g.1629.peg.2121 and g.1629.peg.124 and g.1629.peg.587 and g.1629.peg.1477 and g.1629.peg.191 and g.1629.peg.272 and unknown gene and g.1629.peg.781 and g.1629.peg.400 and g.1629.peg.2239 and g.1629.peg.715 and g.1629.peg.321 and g.1629.peg.721 and g.1629.peg.2165 and g.1629.peg.255 and g.1629.peg.2062 and g.1629.peg.643 and g.1629.peg.1482 and g.1629.peg.744 and g.1629.peg.2253 and g.1629.peg.598 and g.1629.peg.1577 and g.1629.peg.1095 and g.1629.peg.422 and g.1629.peg.588 and g.1629.peg.2133 and g.1629.peg.710 and unknown gene and g.1629.peg.917 and g.1629.peg.1043 and g.1629.peg.866 and g.1629.peg.2146 and g.1629.peg.65

4. RNA transcription
   -> RNA transcription  (cytoplasm)
   Genes: g.1629.peg.2035 and unknown gene and g.1629.peg.1570 and g.1629.peg.1069 and unknown gene and g.1629.peg.604 and g.1629.peg.701 and g.1629.peg.1540 and g.1629.peg.2033 and g.1629.peg.790 and g.1629.peg.697 and g.1629.peg.543 and unknown gene

Boundary reactions, cytoplasm, leaves the system: 2-(Hydroxymethyl)phenol; 4-Hydroxy-benzyl alcohol; 5-Methylthio-D-ribose; glycolaldehyde; Sodium; Biotin; 5-Deoxyadenosine; L-homocysteine; KDO(2)-lipid IV(A) with laurate; teichuronic acid (GlcA + GalNac, 45 repeating unit); [ThiS protein].

Boundary reactions, cytoplasm, both ways: 4,5-dihydroxy-2,3-pentanedione; Produced biomass; Peptidoglycan polymer (n-1 subunits); Reduced glutathione; Sulfur; Thiocarboxy-[ThiS protein].

Boundary reactions, extracellular, both ways: meso-2,6-Diaminoheptanedioate; 3-methyl-2-oxopentanoate; 4-Aminobenzoate; L-cysteate(1-); Acetate; Acetoacetate; L-alanine; L-alanyl-L-aspartate; L-alanyl-L-glutamine; L-alanyl-L-glutamate; L-alanylglycine; L-alanyl-L-histidine; L-alanyl-L-leucine; L-alanyl-L-threonine; D-Arabinose; L-asparagine; (R)-3-hydroxybutyrate; Biotin; Butyrate; butanesulfonate; calcium(2+); Cadmium; L-cysteinylglycine; Choline; Chloride; Carbon dioxide; Co2+; Cu2+; L-cysteine; Gemcitabine; 2,2-Difluorodeoxyuridine; ethanesulfonate; Fe3+; Formate; D-Fructose; glycolaldehyde; D-glucose; L-glutamate; Glycine; Glycyl-L-asparagine; Glycyl-L-aspartate; Glycerol; Gly-Cys; Glycyl-L-glutamine; Glycyl-L-glutamate; Glycylleucine; Glycyl-L-methionine; Glycylphenylalanine; Glycylproline; Glycyl-L-tyrosine; Guanine; proton; Water; Hydrogen sulfide; hexanesulfonate; Hg2+; L-histidine; Hypoxanthine; L-isoleucine; Inosine; Isethionic acid; potassium; L-lactate; L-leucine; L-lysine; Maltose; Maltohexaose; maltotriose; D-Mannose; D-Methionine; L-methionine; L-methionyl-L-alanine; L-Methionine Sulfoxide; magnesium; Mn2+; 3-(n-Morpholino)Propanesulfonic Acid; Menaquinone 8; methanesulfonate; Sodium; Nicotinate; Ammonium; nickel; O2; octadecanoate (n-C18:0); oxalate(2-); Lead; L-phenylalanine; Protoheme; hydrogenphosphate; (R)-Pantothenate; Propionate; L-proline; Pyridoxamine; Pyridoxal; Pyridoxine; Pyruvate; Ubiquinone-8; Riboflavin; Salicin; sulfate; Succinate; Sucrose; sulfoacetate; Taurine; Thiamin; Trehalose; L-tryptophan; uracil; Urea; L-valine; Zinc.

Genes: g.1629.peg.1875, g.1629.peg.1522, g.1629.peg.2237, g.1629.peg.1444, g.1629.peg.698, g.1629.peg.1309, g.1629.peg.456, g.1629.peg.412, g.1629.peg.1111, g.1629.peg.838, g.1629.peg.1322, g.1629.peg.1885, g.1629.peg.1739, g.1629.peg.369, g.1629.peg.682, g.1629.peg.611, g.1629.peg.1824, g.1629.peg.652, g.1629.peg.968, g.1629.peg.416, g.1629.peg.155, g.1629.peg.192, g.1629.peg.916, g.1629.peg.78, g.1629.peg.202, g.1629.peg.818, g.1629.peg.561, g.1629.peg.318, g.1629.peg.704, g.1629.peg.364, g.1629.peg.270, g.1629.peg.628, g.1629.peg.1117, g.1629.peg.1395, g.1629.peg.1211, g.1629.peg.865, g.1629.peg.1148, g.1629.peg.26, g.1629.peg.792, g.1629.peg.2263, g.1629.peg.467, g.1629.peg.1881, g.1629.peg.839, g.1629.peg.363, g.1629.peg.307, g.1629.peg.921, g.1629.peg.35, g.1629.peg.504, g.1629.peg.538, g.1629.peg.211, g.1629.peg.2243, g.1629.peg.2258, g.1629.peg.2055, g.1629.peg.1370, g.1629.peg.153, g.1629.peg.826, g.1629.peg.2016, g.1629.peg.62, g.1629.peg.2121, g.1629.peg.124, g.1629.peg.587, g.1629.peg.1477, g.1629.peg.191, g.1629.peg.272, g.1629.peg.781, g.1629.peg.400, g.1629.peg.2239, g.1629.peg.715, g.1629.peg.321, g.1629.peg.721, g.1629.peg.2165, g.1629.peg.255, g.1629.peg.2062, g.1629.peg.643, g.1629.peg.1482, g.1629.peg.744, g.1629.peg.2253, g.1629.peg.598, g.1629.peg.1577, g.1629.peg.1095, g.1629.peg.422, g.1629.peg.588, g.1629.peg.2133, g.1629.peg.710, g.1629.peg.917, g.1629.peg.1043, g.1629.peg.866, g.1629.peg.2146, g.1629.peg.65, g.1629.peg.2035, g.1629.peg.1570, g.1629.peg.1069, g.1629.peg.604, g.1629.peg.701, g.1629.peg.1540, g.1629.peg.2033, g.1629.peg.790, g.1629.peg.697, g.1629.peg.543

Subsystem: Exchange/demand reaction